One subsystem of output_orthofinder_from_sf301 (PaulineGHG/aucomana), a genome-scale metabolic model of an organism or community that the file does not name: 4 reactions and 5 genes.

1. transketolase 2 isozyme
   D-sedoheptulose 7-phosphate + D-glyceraldehyde 3-phosphate <-> D-ribose 5-phosphate + D-xylulose 5-phosphate  (cytosol)
   Genes: (c3520) or (c2990 and c4759)

2. ribosephosphate isomerase
   D-ribose 5-phosphate <-> D-ribulose 5-phosphate  (cytosol)
   Genes: c3495

3. D-ribulose-5-phosphate 3-epimerase
   D-ribulose 5-phosphate <-> D-xylulose 5-phosphate  (cytosol)
   Genes: c4156

4. transketolase 2 isozyme
   D-erythrose 4-phosphate + D-xylulose 5-phosphate <-> β-D-fructofuranose 6-phosphate + D-glyceraldehyde 3-phosphate  (cytosol)
   Genes: (c3520) or (c2990 and c4759)

Subsystem: pentose phosphate pathway (non-oxidative branch) II